Lactobacillus delbrueckii subsp. sunkii strain JCM 17838 (Tjmoutinho/Lactobacillus): Reactions with no subsystem (part 1 of 2)
Organism: Lactobacillus delbrueckii subsp. allosunkii
268 reactions and 189 genes.

- H2O + N-Acyl-L-aspartate <=> L-Aspartate + Carboxylic acid in the cytosol. N-Acyl-L-aspartate amidohydrolase (EC 3.5.1.15), encoded by 1050107_._4_._peg_._297.
- H2O + gly-asp-L <=> Glycine + L-Aspartate in the cytosol. aminopeptidase (EC 3.4.13.18), encoded by 1050107_._4_._peg_._512 or 1050107_._4_._peg_._1265.
- H2O + Gly-Phe <=> Glycine + L-Phenylalanine in the cytosol. Gly-Phe aminopeptidase (EC 3.4.11.2), encoded by 1050107_._4_._peg_._512 or 1050107_._4_._peg_._1265.
- H2O + L-alanylglycine <=> Glycine + L-Alanine in the cytosol. aminopeptidase (EC 3.4.13.18), encoded by 1050107_._4_._peg_._512 or 1050107_._4_._peg_._1265.
- H2O + Gly-Tyr <=> Glycine + L-Tyrosine in the cytosol. Gly-Try aminopeptidase (EC 3.4.11.2), encoded by 1050107_._4_._peg_._512 or 1050107_._4_._peg_._1265.
- H2O + Gly-Gln <=> Glycine + L-Glutamine in the cytosol. aminopeptidase (EC 3.4.13.18), encoded by 1050107_._4_._peg_._512 or 1050107_._4_._peg_._1265.
- H2O + Gly-Cys <=> Glycine + L-Cysteine in the cytosol. Gly-Cys aminopeptidase (EC 3.4.11.2), encoded by 1050107_._4_._peg_._512 or 1050107_._4_._peg_._1265.
- H2O + gly-glu-L <=> L-Glutamate + Glycine in the cytosol. methionyl aminopeptidase, encoded by 1050107_._4_._peg_._512 or 1050107_._4_._peg_._1265.
- ATP + L-Glutamate + 10-Formyltetrahydrofolate => ADP + Phosphate + H+ + 10-Formyl-THF-L-glutamate in the cytosol. 10-Formyltetrahydrofolate:L-glutamate ligase (ADP-forming) (EC 6.3.2.12, 6.3.2.17), encoded by 1050107_._4_._peg_._663 and 1050107_._4_._peg_._663.
- H2O + ala-L-glu-L <=> L-Glutamate + L-Alanine in the cytosol. methionyl aminopeptidase, encoded by 1050107_._4_._peg_._512 or 1050107_._4_._peg_._1265.
- ATP + L-Glutamate + H+ <=> ADP + L-Glutamyl 1-phosphate in the cytosol. ATP:L-glutamate 1-phosphotransferase (EC 2.7.2.13), encoded by 1050107_._4_._peg_._580.
- 41.2914 ATP + 0.00793966 NAD + 0.00793966 NADP + 0.00793966 CoA + 0.00793966 FAD + 0.00793966 Pyridoxal phosphate + 0.00793966 S-Adenosyl-L-methionine + 0.261005 L-Glutamate + 0.00793966 Heme + 0.00793966 Mn2+ + 0.409331 Glycine + 0.00793966 Zn2+ + 0.267561 L-Alanine + 0.0424026 GTP + 0.323695 L-Lysine + 0.148326 L-Aspartate + 0.00793966 GSH + 0.00793966 Sulfate + 0.193398 L-Arginine + 0.0261242 CTP + 0.261005 L-Glutamine + 0.216753 L-Serine + 0.00793966 TPP + 0.00793966 Cu2+ + 0.113498 L-Methionine + 0.0282247 UTP + 0.00793966 Ca2+ + 0.0544956 L-Tryptophan + 0.176189 L-Phenylalanine + 41.257 H+ + 0.11104 L-Tyrosine + 0.056954 L-Cysteine + 0.00793966 Tetrahydrofolate + 0.00793966 Cl- + 0.34746 L-Leucine + 0.0134152 dATP + 0.00793966 Putrescine + 0.0819482 L-Histidine + 0.161028 L-Proline + 0.148326 L-Asparagine + 0.00793966 Co2+ + 0.307716 L-Valine + 0.186842 L-Threonine + 0.00793966 Calomide + 0.00793966 10-Formyltetrahydrofolate + 0.00793966 K+ + 0.00793966 Riboflavin + 0.0134582 dGTP + 0.00793966 Mg + 0.00793966 Spermidine + 0.270429 L-Isoleucine + 0.00793966 5-Methyltetrahydrofolate + 0.0134582 dCTP + 0.0134152 TTP + 0.00793966 Siroheme + 0.00180606 Bactoprenyl diphosphate + 0.00793966 Fe2+ + 0.00793966 fe3 + 0.00180606 tcam + 0.00793966 ACP + 0.00793966 2-Demethylmenaquinone 8 + 0.00793966 Menaquinone 8 + 0.00858713 phosphatidylethanolamine dioctadecanoyl + 0.00858713 Phosphatidylglycerol dioctadecanoyl + 0.00793966 Ubiquinone-8 + 0.00180606 Peptidoglycan polymer (n subunits) + 0.00180606 glycerol teichoic acid (n=45), linked, unsubstituted + 0.00180606 glycerol teichoic acid (n=45), linked, D-ala substituted + 0.00180606 glycerol teichoic acid (n=45), linked, glucose substituted + 0.00858713 Diisoheptadecanoylphosphatidylethanolamine + 0.00858713 Dianteisoheptadecanoylphosphatidylethanolamine + 0.00858713 Diisoheptadecanoylphosphatidylglycerol + 0.00858713 Dianteisoheptadecanoylphosphatidylglycerol + 0.00180606 Stearoyllipoteichoic acid (n=24), linked, unsubstituted + 0.00180606 Isoheptadecanoyllipoteichoic acid (n=24), linked, unsubstituted + 0.00180606 Anteisoheptadecanoyllipoteichoic acid (n=24), linked, unsubstituted + 0.00180606 Stearoyllipoteichoic acid (n=24), linked, glucose substituted + 0.00180606 Isoheptadecanoyllipoteichoic acid (n=24), linked, glucose substituted + 0.00180606 Anteisoheptadecanoyllipoteichoic acid (n=24), linked, glucose substituted + 0.00180606 Stearoyllipoteichoic acid (n=24), linked, N-acetyl-D-glucosamine + 0.00180606 Isoheptadecanoyllipoteichoic acid (n=24), linked, N-acetyl-D-glucosamine + 0.00180606 Anteisoheptadecanoyllipoteichoic acid (n=24), linked, N-acetyl-D-glucosamine + 0.00180606 Stearoyllipoteichoic acid (n=24), linked, D-alanine substituted + 0.00180606 Isoheptadecanoyllipoteichoic acid (n=24), linked, D-alanine substituted + 0.00180606 Anteisoheptadecanoyllipoteichoic acid (n=24), linked, D-alanine substituted + 0.00858713 Stearoylcardiolipin (B. subtilis) + 0.00858713 Isoheptadecanoylcardiolipin (B. subtilis) + 0.00858713 Anteisoheptadecanoylcardiolipin (B. subtilis) + Protein biosynthesis + DNA replication + RNA transcription => 45.354 H2O + 41.257 ADP + 41.2491 Phosphate + 0.184893 PPi + 0.00793966 Dimethylbenzimidazole + 0.00793966 Cobinamide + Biomass + 0.00793966 apo-ACP + 0.00722423 Peptidoglycan polymer (n-1 subunits) in the cytosol. GramPositiveBiomass auto biomass, no gene assigned.
- Undecaprenyl-diphospho-N-acetylmuramoyl--N-acetylglucosamine-L-ala-D-glu-meso-2-6-diaminopimeloyl-D-ala-D-ala + Peptidoglycan polymer (n-1 subunits) <=> Bactoprenyl diphosphate + Peptidoglycan polymer (n subunits) in the cytosol. Peptidoglycan subunit synthesis, encoded by 1050107_._4_._peg_._1374 or 1050107_._4_._peg_._890.
- Prenol-45n teichoic acid-alanine substituted + Peptidoglycan polymer (n-1 subunits) => H+ + Undecaprenylphosphate + glycerol teichoic acid (n=45), linked, D-ala substituted in the cytosol. Teichoic acid (D-alanine substituted) export (EC 3.6.3.40), no gene assigned.
- Prenol-45n teichoic acid-glucose substituted + Peptidoglycan polymer (n-1 subunits) => H+ + Undecaprenylphosphate + glycerol teichoic acid (n=45), linked, glucose substituted in the cytosol. Teichoic acid (glucose substituted) export (EC 3.6.3.40), no gene assigned.
- Prenol-45n teichoic acid + Peptidoglycan polymer (n-1 subunits) => H+ + Undecaprenylphosphate + glycerol teichoic acid (n=45), linked, unsubstituted in the cytosol. Teichoic acid (unsubstituted) export (EC 3.6.3.40), no gene assigned.
- H2O + ala-L-Thr-L <=> L-Alanine + L-Threonine in the cytosol. methionyl aminopeptidase, encoded by 1050107_._4_._peg_._512 or 1050107_._4_._peg_._1265.
- H2O + Ala-Gln <=> L-Alanine + L-Glutamine in the cytosol. aminopeptidase (EC 3.4.13.18), encoded by 1050107_._4_._peg_._512 or 1050107_._4_._peg_._1265.
- H2O + ala-L-asp-L <=> L-Alanine + L-Aspartate in the cytosol. aminopeptidase (EC 3.4.13.18), encoded by 1050107_._4_._peg_._512 or 1050107_._4_._peg_._1265.
- H2O + Ala-His <=> L-Alanine + L-Histidine in the cytosol. aminopeptidase (EC 3.4.13.18), encoded by 1050107_._4_._peg_._512 or 1050107_._4_._peg_._1265.
- H2O + H+ + met-L-ala-L <=> L-Alanine + L-Methionine in the cytosol. methionyl aminopeptidase, encoded by 1050107_._4_._peg_._512 or 1050107_._4_._peg_._1265.
- H2O + Gly-Met <=> Glycine + L-Methionine in the cytosol. aminopeptidase (EC 3.4.13.18), encoded by 1050107_._4_._peg_._512 or 1050107_._4_._peg_._1265.
- H2O + Gly-Leu <=> Glycine + L-Leucine in the cytosol. Gly-Leu aminopeptidase (EC 3.4.11.2), encoded by 1050107_._4_._peg_._512 or 1050107_._4_._peg_._1265.
- H2O + Glycodeoxycholate <=> Glycine + Deoxycholate in the cytosol. Glycodeoxycholate amidohydrolase (EC 3.5.1.24), encoded by 1050107_._4_._peg_._1450 or 1050107_._4_._peg_._241 or 1050107_._4_._peg_._430.
- H2O + gly-asn-L <=> Glycine + L-Asparagine in the cytosol. methionyl aminopeptidase, encoded by 1050107_._4_._peg_._512 or 1050107_._4_._peg_._1265.
- H2O + Taurodeoxycholate <=> Taurine + Deoxycholate in the cytosol. Taurodeoxycholate amidohydrolase (EC 3.5.1.24), encoded by 1050107_._4_._peg_._1450 or 1050107_._4_._peg_._241 or 1050107_._4_._peg_._430.
- ATP + L-Tyrosine + L-Cysteine + 1-deoxy-D-xylulose5-phosphate => H2O + CO2 + PPi + AMP + L-Alanine + 2 H+ + 4-Methyl-5--2-phosphoethyl-thiazole + 4-Hydroxy-benzylalcohol in the cytosol. thiazole phosphate synthesis, encoded by 1050107_._4_._peg_._689.
- Succinate + H+ + Cystathionine <=> L-Cysteine + O-Succinyl-L-homoserine in the cytosol. O-Succinyl-L-homoserine succinate-lyase (adding cysteine) (EC 2.5.1.48), encoded by 1050107_._4_._peg_._1269.
- H2O + O-Acylcarnitine <=> Carboxylic acid + H+ + Carnitine in the cytosol. O-Acylcarnitine acylhydrolase (EC 3.1.1.28), encoded by 1050107_._4_._peg_._540.
- H2O + Amide <=> NH3 + Carboxylic acid in the cytosol. rxn07056 (EC 3.5.1.1, 3.5.1.12, 3.5.1.19), encoded by 1050107_._4_._peg_._851.
- 24 CDPglycerol + Diglucosyl-1,2 diisohexadecanoylglycerol <=> 24 CMP + 24 H+ + Isohexadecanoyllipoteichoic acid (n=24), linked, unsubstituted in the cytosol. isohexadecanoyl-lipoteichoic acid synthesis (n=24), linked, unsubstituted (EC 2.7.8.12), encoded by 1050107_._4_._peg_._418.
- 24 ATP + 24 D-Alanine + Isohexadecanoyllipoteichoic acid (n=24), linked, unsubstituted => 24 PPi + 24 AMP + 48 H+ + Isohexadecanoyllipoteichoic acid (n=24), linked, D-alanine substituted in the cytosol. isohexadecanoyl-lipoteichoic acid synthesis (n=24), unlinked, D-alanine substituted, encoded by 1050107_._4_._peg_._1863.
- 24 UDP-glucose + Isohexadecanoyllipoteichoic acid (n=24), linked, unsubstituted <=> 24 UDP + Isohexadecanoyllipoteichoic acid (n=24), linked, glucose substituted in the cytosol. isohexadecanoyl-lipoteichoic acid synthesis (n=24), linked, glucose substituted (EC 2.4.1.52), encoded by 1050107_._4_._peg_._421.
- CoA + Myristoyl-ACP <=> Myristoyl-CoA + ACP in the cytosol. [Acyl-carrier-protein] acetyltransferase, encoded by 1050107_._4_._peg_._822.
- CoA + H+ + Octodecanoyl-ACP <=> strcoa + ACP in the cytosol. stearyl-ACP:[acyl-carrier-protein] transferase (EC 2.3.1.3), encoded by 1050107_._4_._peg_._822.
- CoA + 2 H+ + 13-methyl-tetra-decanoyl-ACP <=> fa3coa + ACP in the cytosol. 13-methyl-tetra-decanoyl-ACP:[acyl-carrier-protein] transferase (EC 2.3.1.0), encoded by 1050107_._4_._peg_._822.
- 2-Methylbutyryl-CoA + ACP <=> CoA + H+ + 2-methylbutyryl-ACP in the cytosol. 2-methylbutanoyl-CoA:[acyl-carrier-protein] transferase (EC 2.3.1.0), encoded by 1050107_._4_._peg_._822.
- Malonyl-acyl-carrierprotein- + 2-methylbutyryl-ACP => CO2 + ACP + 4-methyl-3-oxo-hexanoyl-ACP in the cytosol. 4-methyl-3-oxo-hexanoyl-ACP:malonyl-[acyl-carrier-protein] C-acyltransferase (decarboxylating) (EC 2.3.1.0), encoded by 1050107_._4_._peg_._820 and 1050107_._4_._peg_._824.
- Isobutyryl-CoA + ACP <=> CoA + H+ + isobutyryl-ACP in the cytosol. 2-methylpropionyl-CoA:[acyl-carrier-protein] transferase (EC 2.3.1.0), encoded by 1050107_._4_._peg_._822.
- Malonyl-acyl-carrierprotein- + isobutyryl-ACP => CO2 + ACP + 4-methyl-3-oxo-pentanoyl-ACP in the cytosol. 2-methylpropionyl-ACP:malonyl-[acyl-carrier-protein] C-acyltransferase (decarboxylating) (EC 2.3.1.0), encoded by 1050107_._4_._peg_._820 and 1050107_._4_._peg_._824.
- CoA + 2 H+ + 14-methyl-hexa-decanoyl-ACP <=> fa12coa + ACP in the cytosol. 14-methyl-hexa-decanoyl-ACP:[acyl-carrier-protein] transferase (EC 2.3.1.0), encoded by 1050107_._4_._peg_._822.
- Glycerol-3-phosphate + fa12coa => CoA + 1-anteisoheptadecanoyl-sn-glycerol 3-phosphate in the cytosol. anteisoheptadecanoyl-glycerol-3-phosphate O-acyltransferase (EC 2.3.1.15), no gene assigned.
- fa12coa + 1-anteisoheptadecanoyl-sn-glycerol 3-phosphate => CoA + H+ + 1,2-dianteisoheptadecanoyl-sn-glycerol 3-phosphate in the cytosol. anteisoheptadecanoyl-1-acylglycerol-3-phosphate O-acyltransferase (EC 2.3.1.51), no gene assigned.
- CTP + 1,2-dianteisoheptadecanoyl-sn-glycerol 3-phosphate <=> PPi + H+ + CDP-1,2-dianteisoheptadecanoylglycerol in the cytosol. anteisoheptadecanoyl-phosphatidate cytidylyltransferase (EC 2.7.7.41), encoded by 1050107_._4_._peg_._1191.
- Glycerol-3-phosphate + CDP-1,2-dianteisoheptadecanoylglycerol <=> CMP + Dianteisoheptadecanoylphosphatidylglycerophosphate in the cytosol. anteisoheptadecanoyl-CDPdiacylglycerol:sn-glycerol-3-phosphate 3-phosphatidyltransferase (EC 2.7.8.5), encoded by 1050107_._4_._peg_._550.
- H2O + Dianteisoheptadecanoylphosphatidylglycerophosphate => Phosphate + H+ + Dianteisoheptadecanoylphosphatidylglycerol in the cytosol. anteisoheptadecanoyl-Phosphatidylglycerophosphate phosphohydrolase (EC 3.1.3.27), no gene assigned.
- 2 Dianteisoheptadecanoylphosphatidylglycerol => Glycerol + Anteisoheptadecanoylcardiolipin (B. subtilis) in the cytosol. anteisoheptadecanoyl-cardiolipin synthase, no gene assigned.
- H2O + Glycerophosphoglycerol <=> H+ + Glycerol-3-phosphate + Glycerol in the cytosol. Glycerophosphodiester phosphodiesterase (Glycerophosphoglycerol) (EC 3.1.4.46), encoded by 1050107_._4_._peg_._1654 or 1050107_._4_._peg_._1656.
- Glycerol-3-phosphate + CDP-1,2-diisopentadecanoylglycerol <=> CMP + Diisopentadecanoylphosphatidylglycerophosphate in the cytosol. isopentadecanoyl-CDPdiacylglycerol:sn-glycerol-3-phosphate 3-phosphatidyltransferase (EC 2.7.8.5), encoded by 1050107_._4_._peg_._550.
- Glycerol-3-phosphate + CDP-1,2-dianteisopentadecanoylglycerol <=> CMP + Dianteisopentadecanoylphosphatidylglycerophosphate in the cytosol. anteisopentadecanoyl-CDPdiacylglycerol:sn-glycerol-3-phosphate 3-phosphatidyltransferase (EC 2.7.8.5), encoded by 1050107_._4_._peg_._550.
- Glycerol-3-phosphate + CDP-1,2-dihexadecanoylglycerol <=> CMP + Phosphatidylglycerophosphate dihexadecanoyl in the cytosol. Phosphatidylglycerol synthase (n-C16:0) (EC 2.7.8.5), encoded by 1050107_._4_._peg_._550.
- Glycerol-3-phosphate + CDP-1,2-dioctadec-11-enoylglycerol <=> CMP + Phosphatidylglycerophosphate dioctadec-11-enoyl in the cytosol. Phosphatidylglycerol synthase (n-C18:1) (EC 2.7.8.5), encoded by 1050107_._4_._peg_._550.
- Glycerol-3-phosphate + CDP-1,2-diisohexadecanoylglycerol <=> CMP + Diisohexadecanoylphosphatidylglycerophosphate in the cytosol. isohexadecanoyl-CDPdiacylglycerol:sn-glycerol-3-phosphate 3-phosphatidyltransferase (EC 2.7.8.5), encoded by 1050107_._4_._peg_._550.
- Glycerol-3-phosphate + CDP-1,2-dioctadecanoylglycerol <=> CMP + Phosphatidylglycerophosphate dioctadecanoyl in the cytosol. Phosphatidylglycerol synthase (n-C18:0) (EC 2.7.8.5), encoded by 1050107_._4_._peg_._550.
- Glycerol-3-phosphate + CDP-1,2-ditetradec-7-enoylglycerol <=> CMP + Phosphatidylglycerophosphate ditetradec-7-enoyl in the cytosol. Phosphatidylglycerol synthase (n-C14:1) (EC 2.7.8.5), encoded by 1050107_._4_._peg_._550.
- Glycerol-3-phosphate + CDP-1,2-ditetradecanoylglycerol <=> CMP + Phosphatidylglycerophosphate ditetradecanoyl in the cytosol. Phosphatidylglycerol synthase (n-C14:0) (EC 2.7.8.5), encoded by 1050107_._4_._peg_._550.
- Glycerol-3-phosphate + CDP-1,2-diisoheptadecanoylglycerol <=> CMP + Diisoheptadecanoylphosphatidylglycerophosphate in the cytosol. isoheptadecanoyl-CDPdiacylglycerol:sn-glycerol-3-phosphate 3-phosphatidyltransferase (EC 2.7.8.5), encoded by 1050107_._4_._peg_._550.
- H2O + Diisoheptadecanoylphosphatidylglycerophosphate => Phosphate + H+ + Diisoheptadecanoylphosphatidylglycerol in the cytosol. isoheptadecanoyl-Phosphatidylglycerophosphate phosphohydrolase (EC 3.1.3.27), no gene assigned.
- 2 Diisoheptadecanoylphosphatidylglycerol => Glycerol + Isoheptadecanoylcardiolipin (B. subtilis) in the cytosol. isoheptadecanoyl-cardiolipin synthase, no gene assigned.
- Glycerol-3-phosphate + CDP-1,2-diisotetradecanoylglycerol <=> CMP + Diisotetradecanoylphosphatidylglycerophosphate in the cytosol. isotetradecanoyl-CDPdiacylglycerol:sn-glycerol-3-phosphate 3-phosphatidyltransferase (EC 2.7.8.5), encoded by 1050107_._4_._peg_._550.
- Glycerol-3-phosphate + CDP-1,2-didodecanoylglycerol <=> CMP + Phosphatidylglycerophosphate didodecanoyl in the cytosol. Phosphatidylglycerol synthase (n-C12:0) (EC 2.7.8.5), encoded by 1050107_._4_._peg_._550.
- Glycerol-3-phosphate + CDP-1,2-dihexadec-9-enoylglycerol <=> CMP + Phosphatidylglycerophosphate dihexadec-9-enoyl in the cytosol. Phosphatidylglycerol synthase (n-C16:1) (EC 2.7.8.5), encoded by 1050107_._4_._peg_._550.
- 2 H+ + Glycerol-3-phosphate + ocdca => H2O + 2-octadecanoyl-sn-glycerol 3-phosphate in the cytosol. Lysophospholipase L2 (2-acylglycerophosphotidate, n-C18:0) (EC 3.1.1.5), no gene assigned.
- H+ + ocdca + 2-octadecanoyl-sn-glycerol 3-phosphate => H2O + 1,2-dioctadecanoyl-sn-glycerol 3-phosphate in the cytosol. Phospholipase A1 (phosphatidate, n-C18:0) (periplasm) (EC 3.1.1.32), no gene assigned.
- CTP + 1,2-dioctadecanoyl-sn-glycerol 3-phosphate <=> PPi + H+ + CDP-1,2-dioctadecanoylglycerol in the cytosol. CDP-diacylglycerol synthetase (n-C18:0) (EC 2.7.7.41), encoded by 1050107_._4_._peg_._1191.
- ADP + 1,2-dioctadecanoyl-sn-glycerol 3-phosphate => ATP + 1,2-Diacyl-sn-glycerol dioctadecanoyl in the cytosol. diacylglycerol kinase (n-C18:0) (EC 2.7.1.107), no gene assigned.
- UDP-glucose + 1,2-Diacyl-sn-glycerol dioctadecanoyl => UDP + Monoglucosyl-1,2 distearoylglycerol in the cytosol. stearoyl-UDP-glucosyltransferase (monoglucosyl), no gene assigned.
- UDP-glucose + Monoglucosyl-1,2 distearoylglycerol => UDP + Diglucosyl-1,2 distearoylglycerol in the cytosol. stearoyl-UDP-glucosyltransferase (diglucosyl), no gene assigned.
- 24 CDPglycerol + Diglucosyl-1,2 distearoylglycerol <=> 24 CMP + 24 H+ + Stearoyllipoteichoic acid (n=24), linked, unsubstituted in the cytosol. stearoyl-lipoteichoic acid synthesis (n=24), linked, unsubstituted (EC 2.7.8.12), encoded by 1050107_._4_._peg_._418.
- 24 UDP-glucose + Stearoyllipoteichoic acid (n=24), linked, unsubstituted <=> 24 UDP + Stearoyllipoteichoic acid (n=24), linked, glucose substituted in the cytosol. stearoyl-lipoteichoic acid synthesis (n=24), linked, glucose substituted (EC 2.4.1.52), encoded by 1050107_._4_._peg_._421.
- 24 ATP + 24 D-Alanine + Stearoyllipoteichoic acid (n=24), linked, unsubstituted => 24 PPi + 24 AMP + 48 H+ + Stearoyllipoteichoic acid (n=24), linked, D-alanine substituted in the cytosol. stearoyl-lipoteichoic acid synthesis (n=24), unlinked, D-alanine substituted, encoded by 1050107_._4_._peg_._1863.
- 24 UDP-N-acetylglucosamine + Stearoyllipoteichoic acid (n=24), linked, unsubstituted => 24 UDP + Stearoyllipoteichoic acid (n=24), linked, N-acetyl-D-glucosamine in the cytosol. stearoyl-lipoteichoic acid synthesis (n=24), linked, N-acetylglucosamine substituted (EC 2.7.8.-), no gene assigned.
- Glycerol-3-phosphate + fa11coa => CoA + 1-isoheptadecanoyl-sn-glycerol 3-phosphate in the cytosol. isoheptadecanoyl-glycerol-3-phosphate O-acyltransferase (EC 2.3.1.15), no gene assigned.
- fa11coa + 1-isoheptadecanoyl-sn-glycerol 3-phosphate => CoA + H+ + 1,2-diisoheptadecanoyl-sn-glycerol 3-phosphate in the cytosol. isoheptadecanoyl-1-acylglycerol-3-phosphate O-acyltransferase (EC 2.3.1.51), no gene assigned.
- CTP + 1,2-diisoheptadecanoyl-sn-glycerol 3-phosphate <=> PPi + H+ + CDP-1,2-diisoheptadecanoylglycerol in the cytosol. isoheptadecanoyl-phosphatidate cytidylyltransferase (EC 2.7.7.41), encoded by 1050107_._4_._peg_._1191.
- L-Serine + CDP-1,2-diisoheptadecanoylglycerol => CMP + 2 H+ + Diisoheptadecanoylphosphatidylserine in the cytosol. isoheptadecanoyl-CDPdiacylglycerol-serine O-phosphatidyltransferase (EC 2.7.8.8), no gene assigned.
- 2 H+ + Diisoheptadecanoylphosphatidylserine => CO2 + Diisoheptadecanoylphosphatidylethanolamine in the cytosol. isoheptadecanoyl-phosphatidylserine decarboxylase (EC 4.1.1.65), no gene assigned.
- ADP + 1,2-diisoheptadecanoyl-sn-glycerol 3-phosphate => ATP + 1,2-Diisoheptadecanoyl-sn-glycerol in the cytosol. isoheptadecanoyl-Diacylglycerol kinase (EC 2.7.1.107), no gene assigned.
- UDP-glucose + 1,2-Diisoheptadecanoyl-sn-glycerol => UDP + Monoglucosyl-1,2 diisoheptadecanoylglycerol in the cytosol. isoheptadecanoyl-UDP-glucosyltransferase (monoglucosyl), no gene assigned.
- UDP-glucose + Monoglucosyl-1,2 diisoheptadecanoylglycerol => UDP + Diglucosyl-1,2 diisoheptadecanoylglycerol in the cytosol. isoheptadecanoyl-UDP-glucosyltransferase (diglucosyl), no gene assigned.
- 24 CDPglycerol + Diglucosyl-1,2 diisoheptadecanoylglycerol <=> 24 CMP + 24 H+ + Isoheptadecanoyllipoteichoic acid (n=24), linked, unsubstituted in the cytosol. isoheptadecanoyl-lipoteichoic acid synthesis (n=24), linked, unsubstituted (EC 2.7.8.12), encoded by 1050107_._4_._peg_._418.
- 24 UDP-glucose + Isoheptadecanoyllipoteichoic acid (n=24), linked, unsubstituted <=> 24 UDP + Isoheptadecanoyllipoteichoic acid (n=24), linked, glucose substituted in the cytosol. isoheptadecanoyl-lipoteichoic acid synthesis (n=24), linked, glucose substituted (EC 2.4.1.52), encoded by 1050107_._4_._peg_._421.
- 24 ATP + 24 D-Alanine + Isoheptadecanoyllipoteichoic acid (n=24), linked, unsubstituted => 24 PPi + 24 AMP + 48 H+ + Isoheptadecanoyllipoteichoic acid (n=24), linked, D-alanine substituted in the cytosol. isoheptadecanoyl-lipoteichoic acid synthesis (n=24), unlinked, D-alanine substituted, encoded by 1050107_._4_._peg_._1863.
- 24 UDP-N-acetylglucosamine + Isoheptadecanoyllipoteichoic acid (n=24), linked, unsubstituted => 24 UDP + Isoheptadecanoyllipoteichoic acid (n=24), linked, N-acetyl-D-glucosamine in the cytosol. isoheptadecanoyl-lipoteichoic acid synthesis (n=24), linked, N-acetylglucosamine substituted (EC 2.7.8.-), no gene assigned.
- L-Serine + CDP-1,2-dianteisoheptadecanoylglycerol => CMP + 2 H+ + Dianteisoheptadecanoylphosphatidylserine in the cytosol. anteisoheptadecanoyl-CDPdiacylglycerol-serine O-phosphatidyltransferase (EC 2.7.8.8), no gene assigned.
- 2 H+ + Dianteisoheptadecanoylphosphatidylserine => CO2 + Dianteisoheptadecanoylphosphatidylethanolamine in the cytosol. anteisoheptadecanoyl-phosphatidylserine decarboxylase (EC 4.1.1.65), no gene assigned.
- ADP + 1,2-dianteisoheptadecanoyl-sn-glycerol 3-phosphate => ATP + 1,2-Dianteisoheptadecanoyl-sn-glycerol in the cytosol. anteisoheptadecanoyl-Diacylglycerol kinase (EC 2.7.1.107), no gene assigned.
- UDP-glucose + 1,2-Dianteisoheptadecanoyl-sn-glycerol => UDP + Monoglucosyl-1,2 dianteisoheptadecanoylglycerol in the cytosol. anteisoheptadecanoyl-UDP-glucosyltransferase (monoglucosyl), no gene assigned.
- UDP-glucose + Monoglucosyl-1,2 dianteisoheptadecanoylglycerol => UDP + Diglucosyl-1,2 dianteisoheptadecanoylglycerol in the cytosol. anteisoheptadecanoyl-UDP-glucosyltransferase (diglucosyl), no gene assigned.
- 24 CDPglycerol + Diglucosyl-1,2 dianteisoheptadecanoylglycerol <=> 24 CMP + 24 H+ + Anteisoheptadecanoyllipoteichoic acid (n=24), linked, unsubstituted in the cytosol. anteisoheptadecanoyl-lipoteichoic acid synthesis (n=24), linked, unsubstituted (EC 2.7.8.12), encoded by 1050107_._4_._peg_._418.
- 24 UDP-glucose + Anteisoheptadecanoyllipoteichoic acid (n=24), linked, unsubstituted <=> 24 UDP + Anteisoheptadecanoyllipoteichoic acid (n=24), linked, glucose substituted in the cytosol. anteisoheptadecanoyl-lipoteichoic acid synthesis (n=24), linked, glucose substituted (EC 2.4.1.52), encoded by 1050107_._4_._peg_._421.
- 24 ATP + 24 D-Alanine + Anteisoheptadecanoyllipoteichoic acid (n=24), linked, unsubstituted => 24 PPi + 24 AMP + 48 H+ + Anteisoheptadecanoyllipoteichoic acid (n=24), linked, D-alanine substituted in the cytosol. anteisoheptadecanoyl-lipoteichoic acid synthesis (n=24), unlinked, D-alanine substituted, encoded by 1050107_._4_._peg_._1863.
- 24 UDP-N-acetylglucosamine + Anteisoheptadecanoyllipoteichoic acid (n=24), linked, unsubstituted => 24 UDP + Anteisoheptadecanoyllipoteichoic acid (n=24), linked, N-acetyl-D-glucosamine in the cytosol. anteisoheptadecanoyl-lipoteichoic acid synthesis (n=24), linked, N-acetylglucosamine substituted (EC 2.7.8.-), no gene assigned.
- CoA + 2 H+ + 12-methyl-tetra-decanoyl-ACP <=> fa4coa + ACP in the cytosol. 12-methyl-tetra-decanoyl-ACP:[acyl-carrier-protein] transferase (EC 2.3.1.0), encoded by 1050107_._4_._peg_._822.
- CoA + 2 H+ + 12-methyl-tridecanoyl-ACP <=> fa1coa + ACP in the cytosol. 12-methyl-tridecanoyl-ACP:[acyl-carrier-protein] transferase (EC 2.3.1.0), encoded by 1050107_._4_._peg_._822.
- CoA + 2 H+ + 15-methyl-hexa-decanoyl-ACP <=> fa11coa + ACP in the cytosol. 15-methyl-hexa-decanoyl-ACP:[acyl-carrier-protein] transferase (EC 2.3.1.0), encoded by 1050107_._4_._peg_._822.
- CoA + 2 H+ + 14-methyl-pentadecanoyl-ACP <=> fa6coa + ACP in the cytosol. 14-methyl-pentadecanoyl-ACP:[acyl-carrier-protein] transferase (EC 2.3.1.0), encoded by 1050107_._4_._peg_._822.
- Isovaleryl-CoA + ACP <=> CoA + H+ + isovaleryl-ACP in the cytosol. 3-methylbutanoyl-CoA:[acyl-carrier-protein] transferase (EC 2.3.1.0), encoded by 1050107_._4_._peg_._822.
- Malonyl-acyl-carrierprotein- + isovaleryl-ACP => CO2 + ACP + 5-methyl-3-oxo-hexanoyl-ACP in the cytosol. 3-methylbutanoyl-ACP:malonyl-[acyl-carrier-protein] C-acyltransferase (decarboxylating) (EC 2.3.1.0), encoded by 1050107_._4_._peg_._820 and 1050107_._4_._peg_._824.
- NADPH + H+ + 5-methyl-3-oxo-hexanoyl-ACP => NADP + 5-methyl-3-hydroxy-hexanoyl-ACP in the cytosol. 5-methyl-3-oxo-hexanoyl-ACP:NADP+ oxidoreductase (EC 1.1.1.0), no gene assigned.
- 5-methyl-3-hydroxy-hexanoyl-ACP => H2O + 5-methyl-trans-hex-2-enoyl-ACP in the cytosol. 5-methyl-3-hydroxy-hexanoyl-ACP hydro-lyase (EC 4.2.1.0), no gene assigned.
- NADH + H+ + 5-methyl-trans-hex-2-enoyl-ACP => NAD + 5-methyl-hexanoyl-ACP in the cytosol. 5-methyl-trans-hex-2-enoyl-ACP:NAD+ oxidoreductase (A-specific) (EC 1.3.1.0), encoded by 1050107_._4_._peg_._830.
- Malonyl-acyl-carrierprotein- + 5-methyl-hexanoyl-ACP => CO2 + ACP + 7-methyl-3-oxo-octanoyl-ACP in the cytosol. 5-methyl-hexanoyl-ACP:malonyl-[acyl-carrier-protein] C-acyltransferase (decarboxylating) (EC 2.3.1.0), encoded by 1050107_._4_._peg_._820 and 1050107_._4_._peg_._824.
- NADPH + H+ + 7-methyl-3-oxo-octanoyl-ACP => NADP + 7-methyl-3-hydroxy-octanoyl-ACP in the cytosol. 7-methyl-3-oxo-octanoyl-ACP:NADP+ oxidoreductase (EC 1.1.1.0), no gene assigned.
- 7-methyl-3-hydroxy-octanoyl-ACP => H2O + 7-methyl-trans-oct-2-enoyl-ACP in the cytosol. 7-methyl-3-hydroxy-octanoyl-ACP hydro-lyase (EC 4.2.1.0), no gene assigned.
- NADH + H+ + 7-methyl-trans-oct-2-enoyl-ACP => NAD + 7-methyl-octanoyl-ACP in the cytosol. 7-methyl-trans-oct-2-enoyl-ACP:NAD+ oxidoreductase (A-specific) (EC 1.3.1.0), encoded by 1050107_._4_._peg_._830.
- Malonyl-acyl-carrierprotein- + 7-methyl-octanoyl-ACP => CO2 + ACP + 9-methyl-3-oxo-decanoyl-ACP in the cytosol. 7-methyl-octanoyl-ACP:malonyl-[acyl-carrier-protein] C-acyltransferase (decarboxylating) (EC 2.3.1.0), encoded by 1050107_._4_._peg_._820 and 1050107_._4_._peg_._824.
- NADPH + H+ + 9-methyl-3-oxo-decanoyl-ACP => NADP + 9-methyl-3-hydroxy-decanoyl-ACP in the cytosol. 9-methyl-3-oxo-decanoyl-ACP:NADP+ oxidoreductase (EC 1.1.1.0), no gene assigned.
- 9-methyl-3-hydroxy-decanoyl-ACP => H2O + 9-methyl-trans-dec-2-enoyl-ACP in the cytosol. 9-methyl-3-hydroxy-decanoyl-ACP hydro-lyase (EC 4.2.1.0), no gene assigned.
- NADH + H+ + 9-methyl-trans-dec-2-enoyl-ACP => NAD + 9-methyl-decanoyl-ACP in the cytosol. 9-methyl-trans-dec-2-enoyl-ACP:NAD+ oxidoreductase (A-specific) (EC 1.3.1.0), encoded by 1050107_._4_._peg_._830.
- Malonyl-acyl-carrierprotein- + 9-methyl-decanoyl-ACP => CO2 + ACP + 11-methyl-3-oxo-dodecanoyl-ACP in the cytosol. 9-methyl-decanoyl-ACP:malonyl-[acyl-carrier-protein] C-acyltransferase (decarboxylating) (EC 2.3.1.0), encoded by 1050107_._4_._peg_._820 and 1050107_._4_._peg_._824.
- NADPH + H+ + 11-methyl-3-oxo-dodecanoyl-ACP => NADP + 11-methyl-3-hydroxy-dodecanoyl-ACP in the cytosol. 11-methyl-3-oxo-dodecanoyl-ACP:NADP+ oxidoreductase (EC 1.1.1.0), no gene assigned.
- 11-methyl-3-hydroxy-dodecanoyl-ACP => H2O + 11-methyl-trans-dodec-2-enoyl-ACP in the cytosol. 11-methyl-3-hydroxy-dodecanoyl-ACP hydro-lyase (EC 4.2.1.0), no gene assigned.
- NADH + H+ + 11-methyl-trans-dodec-2-enoyl-ACP => NAD + 11-methyl-dodecanoyl-ACP in the cytosol. 11-methyl-trans-dodec-2-enoyl-ACP:NAD+ oxidoreductase (A-specific) (EC 1.3.1.0), encoded by 1050107_._4_._peg_._830.
- Malonyl-acyl-carrierprotein- + 11-methyl-dodecanoyl-ACP => CO2 + ACP + 13-methyl-3-oxo-tetra-decanoyl-ACP in the cytosol. 11-methyl-dodecanoyl-ACP:malonyl-[acyl-carrier-protein] C-acyltransferase (decarboxylating) (EC 2.3.1.0), encoded by 1050107_._4_._peg_._820 and 1050107_._4_._peg_._824.
- NADPH + H+ + 13-methyl-3-oxo-tetra-decanoyl-ACP => NADP + 13-methyl-3-hydroxy-tetra-decanoyl-ACP in the cytosol. 13-methyl-3-oxo-tetra-decanoyl-ACP:NADP+ oxidoreductase (EC 1.1.1.0), no gene assigned.
- 13-methyl-3-hydroxy-tetra-decanoyl-ACP => H2O + 13-methyl-trans-tetra-dec-2-enoyl-ACP in the cytosol. 13-methyl-3-hydroxy-tetra-decanoyl-ACP hydro-lyase (EC 4.2.1.0), no gene assigned.
- NADH + H+ + 13-methyl-trans-tetra-dec-2-enoyl-ACP => NAD + 13-methyl-tetra-decanoyl-ACP in the cytosol. 13-methyl-trans-tetra-dec-2-enoyl-ACP:NAD+ oxidoreductase (A-specific) (EC 1.3.1.0), encoded by 1050107_._4_._peg_._830.
- Malonyl-acyl-carrierprotein- + 13-methyl-tetra-decanoyl-ACP => CO2 + ACP + 15-methyl-3-oxo-hexa-decanoyl-ACP in the cytosol. 13-methyl-tetra-decanoyl-ACP:malonyl-[acyl-carrier-protein] C-acyltransferase (decarboxylating) (EC 2.3.1.0), encoded by 1050107_._4_._peg_._820 and 1050107_._4_._peg_._824.
- NADPH + H+ + 15-methyl-3-oxo-hexa-decanoyl-ACP => NADP + 15-methyl-3-hydroxy-hexa-decanoyl-ACP in the cytosol. 15-methyl-3-oxo-hexa-decanoyl-ACP:NADP+ oxidoreductase (EC 1.1.1.0), no gene assigned.
- 15-methyl-3-hydroxy-hexa-decanoyl-ACP => H2O + 15-methyl-trans-hexa-dec-2-enoyl-ACP in the cytosol. 15-methyl-3-hydroxy-hexa-decanoyl-ACP hydro-lyase (EC 4.2.1.0), no gene assigned.
- NADH + H+ + 15-methyl-trans-hexa-dec-2-enoyl-ACP => NAD + 15-methyl-hexa-decanoyl-ACP in the cytosol. 15-methyl-trans-hexa-dec-2-enoyl-ACP:NAD+ oxidoreductase (A-specific) (EC 1.3.1.0), encoded by 1050107_._4_._peg_._830.
- NADPH + H+ + 4-methyl-3-oxo-hexanoyl-ACP => NADP + 4-methyl-3-hydroxy-hexanoyl-ACP in the cytosol. 4-methyl-3-oxo-hexanoyl-ACP:NADP+ oxidoreductase (EC 1.1.1.0), no gene assigned.
- 4-methyl-3-hydroxy-hexanoyl-ACP => H2O + 4-methyl-trans-hex-2-enoyl-ACP in the cytosol. 4-methyl-3-hydroxy-hexanoyl-ACP hydro-lyase (EC 4.2.1.0), no gene assigned.
- NADH + H+ + 4-methyl-trans-hex-2-enoyl-ACP => NAD + 4-methyl-hexanoyl-ACP in the cytosol. 4-methyl-trans-hex-2-enoyl-ACP:NAD+ oxidoreductase (A-specific) (EC 1.3.1.0), encoded by 1050107_._4_._peg_._830.
- Malonyl-acyl-carrierprotein- + 4-methyl-hexanoyl-ACP => CO2 + ACP + 6-methyl-3-oxo-octanoyl-ACP in the cytosol. 4-methyl-hexanoyl-ACP:malonyl-[acyl-carrier-protein] C-acyltransferase (decarboxylating) (EC 2.3.1.0), encoded by 1050107_._4_._peg_._820 and 1050107_._4_._peg_._824.
- NADPH + H+ + 6-methyl-3-oxo-octanoyl-ACP => NADP + 6-methyl-3-hydroxy-octanoyl-ACP in the cytosol. 6-methyl-3-oxo-octanoyl-ACP:NADP+ oxidoreductase (EC 1.1.1.0), no gene assigned.
- 6-methyl-3-hydroxy-octanoyl-ACP => H2O + 6-methyl-trans-oct-2-enoyl-ACP in the cytosol. 6-methyl-3-hydroxy-octanoyl-ACP hydro-lyase (EC 4.2.1.0), no gene assigned.
- NADH + H+ + 6-methyl-trans-oct-2-enoyl-ACP => NAD + 6-methyl-octanoyl-ACP in the cytosol. 6-methyl-trans-oct-2-enoyl-ACP:NAD+ oxidoreductase (A-specific) (EC 1.3.1.0), encoded by 1050107_._4_._peg_._830.
- Malonyl-acyl-carrierprotein- + 6-methyl-octanoyl-ACP => CO2 + ACP + 8-methyl-3-oxo-decanoyl-ACP in the cytosol. 6-methyl-octanoyl-ACP:malonyl-[acyl-carrier-protein] C-acyltransferase (decarboxylating) (EC 2.3.1.0), encoded by 1050107_._4_._peg_._820 and 1050107_._4_._peg_._824.
- NADPH + H+ + 8-methyl-3-oxo-decanoyl-ACP => NADP + 8-methyl-3-hydroxy-decanoyl-ACP in the cytosol. 8-methyl-3-oxo-decanoyl-ACP:NADP+ oxidoreductase (EC 1.1.1.0), no gene assigned.